Cardiolipin Biosynthesis via MLCL(0:0/12:0/16:0/24:1(11Z)) (PW762392)

Organism: Escherichia coli
Category: Metabolic

Summary:
The biosynthesis of cardiolipin (CL) in bacteria begins in the cytoplasm. Dihydroxyacetone phosphate is reduced by glycerol-3-phosphate dehydrogenase to form glycerol 3-phosphate, using NADH as a cofactor. Glycerol 3-phosphate then reacts with an acyl-CoA via glycerol-3-phosphate acyltransferase, producing 1-acyl-sn-glycerol-3-phosphate (lysophosphatidic acid, LysoPA). The resulting LysoPA undergoes acylation by 1-acylglycerol-3-phosphate O-acyltransferase, forming phosphatidic acid (PA). PA reacts with cytidine triphosphate (CTP) in a reaction catalyzed by phosphatidate cytidylyltransferase, yielding CDP-diacylglycerol (CDP-DG). CDP-DG is converted to phosphatidylglycerophosphate (PGP) by CDP-diacylglycerol–glycerol-3-phosphate 3-phosphatidyltransferase, and PGP is then dephosphorylated by phosphatidylglycerophosphatase to produce phosphatidylglycerol (PG). CL is formed when PG reacts with another CDP-DG molecule under the action of cardiolipin synthase, producing CL and releasing cytidine monophosphate. Bacterial cardiolipin remodeling begins with the removal of an acyl chain from CL by a cardiolipin-specific phospholipase, producing 1-monolysocardiolipin (MLCL). The acyl chain is then reintroduced by a lysophosphatidylcholine acyltransferase (or similar bacterial acyltransferase), transferring an acyl group from a phospholipid donor (e.g., phosphatidylcholine) to MLCL, regenerating mature cardiolipin.

Reactions among these elements:
1. PA(12:0/16:0) + Hydrogen Ion + Cytidine triphosphate => Pyrophosphate + CDP-DG(12:0/16:0); catalyst: Phosphatidate cytidylyltransferase, CDP-diglyceride synthetase (cdsA)

Proteins:
Glycerol-3-phosphate dehydrogenase [NAD(P)+] (gpsA, P0A6S7); Glycerol-3-phosphate acyltransferase (plsB, P0A7A7); 1-acyl-sn-glycerol-3-phosphate acyltransferase (plsC, P26647); Phosphatidate cytidylyltransferase (cdsA, P0ABG1); Phosphatidylglycerophosphatase B (pgpB, P0A924); Phosphatidylglycerophosphatase A (pgpA, P18200); Cardiolipin synthase (clsA, P0A6H8); PhosphatidylSerine SYnthase; Lysophosphatidylcholine acyltransferase

Genes in the diagram:
R8G00_29405, pssA, ybhO, cls, BCB93_002831, HJ982_004663

Metabolites:
Capric acid; CDP-DG(12:0/16:0); CDP-DG(24:1(11Z)/24:1(11Z)); Coenzyme A; Cytidine monophosphate; Cytidine triphosphate; Dihydroxyacetone phosphate; Glycerol 3-phosphate; Hydrogen Ion; LysoPA(12:0/0:0); LysoPC(16:0/0:0); MLCL(0:0/12:0/16:0/24:1(11Z)); NAD; NADH; PA(12:0/16:0); PC(16:0/16:0); PG(12:0/16:0); PGP(10:0/10:0); Phosphate; Pyrophosphate; Water